One subsystem of ArabidopsisCoreModel (emilpaulitz/PCM), a genome-scale metabolic model of Arabidopsis thaliana: 5 reactions and 4 genes.

1. AMP deaminase (No1)
   H+ + H2O + Adenosine 5-phosphate + 0.17525 prot_O80452 => Ammonia + Inosine 5'phosphate  (cytosol)
   Genes: FAC1 [AT2G38280]

2. IMP dehydrogenase (arm)
   H2O + NAD+ + Inosine 5'phosphate => pmet_IMPDH  (cytosol)
   Genes: AT1G79470 or AT1G16350

3. IMP dehydrogenase (No1)
   pmet_IMPDH + 0.00010684 prot_P47996 => NADH + Xanthosine 5-phosphate  (cytosol)
   Genes: AT1G79470

4. GMP synthase (No1)
   ATP + H2O + L-Glutamine + Xanthosine 5-phosphate + 0.00064599 prot_Q9CAD1 => H+ + Diphosphate + Adenosine 5-phosphate + L-Glutamate + Guanosine 5-phosphate  (cytosol)
   Genes: AT1G63660

5. IMP dehydrogenase (No2)
   pmet_IMPDH + 0.00010684 prot_Q9SA34 => NADH + Xanthosine 5-phosphate  (cytosol)
   Genes: AT1G16350

Genes: FAC1, AT1G79470, AT1G16350, AT1G63660

Subsystem: GMP synthesis